A KEGG organism pathway
Organism: Brucella pinnipedialis 6/566 (Prokaryotes > Bacteria > Alphaproteobacteria > Brucella)
Derived from the reference map by orthology, which does not show that the pathway is active here.

Reaction sequence 1
1) Choline => Betaine aldehyde. Choline + Acceptor <=> Betaine aldehyde + Reduced acceptor (R01025, EC 1.1.99.1). Catalysed by choline dehydrogenase: betA (DK65_808).
2) Betaine aldehyde => Betaine. Betaine aldehyde + NAD+ + H2O <=> Betaine + NADH + 2 H+ (R02565, EC 1.2.1.8). Catalysed by betaine-aldehyde dehydrogenase: betB (DK65_809). Alternatively: Betaine aldehyde + NADP+ + H2O <=> Betaine + NADPH + 2 H+ (R02566, EC 1.2.1.8). Catalysed by betaine-aldehyde dehydrogenase: betB.

Reaction sequence 2 (genes listed for only part of it)
1) Tetrahydrofolate <=> 5,10-Methylenetetrahydrofolate. 5,10-Methylenetetrahydrofolate + Glycine + H2O <=> Tetrahydrofolate + L-Serine (R00945, EC 2.1.2.1). Catalysed by glycine hydroxymethyltransferase: DK65_601.
2) 5,10-Methylenetetrahydrofolate <=> 5,10-Methenyltetrahydrofolate. 5,10-Methylenetetrahydrofolate + NADP+ <=> 5,10-Methenyltetrahydrofolate + NADPH (R01220, EC 1.5.1.5). Catalysed by methylenetetrahydrofolate dehydrogenase (NADP+) / methenyltetrahydrofolate cyclohydrolase: DK65_2861.
3) 5,10-Methenyltetrahydrofolate <=> 10-Formyltetrahydrofolate. 5,10-Methenyltetrahydrofolate + H2O <=> 10-Formyltetrahydrofolate + H+ (R01655, EC 3.5.4.9). Catalysed by methylenetetrahydrofolate dehydrogenase (NADP+) / methenyltetrahydrofolate cyclohydrolase: DK65_2861.
4) 10-Formyltetrahydrofolate <=> Tetrahydrofolate. Reaction R00943. No gene is listed for this step.

Reaction sequence 3 (genes listed for only part of it)
1) L-Methionine => S-Adenosyl-L-methionine. Orthophosphate + Diphosphate + S-Adenosyl-L-methionine <=> ATP + L-Methionine + H2O (R00177, EC 2.5.1.6). Catalysed by S-adenosylmethionine synthetase: metK (DK65_1384).
2) S-Adenosyl-L-methionine => S-Adenosyl-L-homocysteine. Reaction R04858. No gene is listed for this step.
3) S-Adenosyl-L-homocysteine => L-Homocysteine. S-Adenosyl-L-homocysteine + H2O <=> Adenosine + L-Homocysteine (R00192, EC 3.13.2.1). Catalysed by adenosylhomocysteinase: ahcY (DK65_1440).
4) L-Serine + L-Homocysteine => L-Cystathionine. Reaction R01290. No gene is listed for this step.

Further reactions
* 5-Methyltetrahydrofolate <=> Tetrahydrofolate. 5-Methyltetrahydrofolate + L-Homocysteine <=> Tetrahydrofolate + L-Methionine (R00946, EC 2.1.1.13). Catalysed by 5-methyltetrahydrofolate--homocysteine methyltransferase: metH (DK65_1181).
* Tetrahydrofolate <=> 5,10-Methylenetetrahydrofolate. [Protein]-S8-aminomethyldihydrolipoyllysine + Tetrahydrofolate <=> Dihydrolipoylprotein + 5,10-Methylenetetrahydrofolate + Ammonia (R04125, EC 2.1.2.10). Catalysed by glycine cleavage system T protein (aminomethyltransferase): gcvT (DK65_2911).
* 5,10-Methylenetetrahydrofolate <=> Dihydrofolate. dUMP + 5,10-Methylenetetrahydrofolate <=> Dihydrofolate + dTMP (R02101, EC 2.1.1.45). Catalysed by thymidylate synthase: thyA (DK65_2078).
* Dihydrofolate <=> Tetrahydrofolate. Tetrahydrofolate + NAD+ <=> Dihydrofolate + NADH + H+ (R00936, EC 1.5.1.3). Catalysed by dihydrofolate reductase: DK65_2079.
* Dihydrofolate <=> Tetrahydrofolate. Tetrahydrofolate + NADP+ <=> Dihydrofolate + NADPH + H+ (R00939, EC 1.5.1.3). Catalysed by dihydrofolate reductase: DK65_2079.
* 5,10-Methylenetetrahydrofolate => 5-Methyltetrahydrofolate. 5-Methyltetrahydrofolate + NAD+ <=> 5,10-Methylenetetrahydrofolate + NADH + H+ (R07168, EC 1.5.1.54). Catalysed by methylenetetrahydrofolate reductase (NADH): metF (DK65_2029).
* 5,10-Methenyltetrahydrofolate => Folinic acid. Folinic acid <=> 5,10-Methenyltetrahydrofolate + H2O (R02300, EC 2.1.2.10). Catalysed by glycine cleavage system T protein (aminomethyltransferase): gcvT.
* Folinic acid => 5,10-Methenyltetrahydrofolate. ATP + Folinic acid + H+ <=> ADP + Orthophosphate + 5,10-Methenyltetrahydrofolate (R02301, EC 6.3.3.2). Catalysed by 5-formyltetrahydrofolate cyclo-ligase: DK65_1780.
* 5,10-Methenyltetrahydrofolate => Tetrahydrofolate. 5'-Phosphoribosylglycinamide + 5,10-Methenyltetrahydrofolate + H2O <=> 5'-Phosphoribosyl-N-formylglycinamide + Tetrahydrofolate (R04326, EC 2.1.2.2). Catalysed by phosphoribosylglycinamide formyltransferase 1: purN (DK65_653).
* 10-Formyltetrahydrofolate => Tetrahydrofolate. 10-Formyltetrahydrofolate + H2O <=> Formate + Tetrahydrofolate (R00944, EC 3.5.1.10). Catalysed by formyltetrahydrofolate deformylase: purU (DK65_2742).
* 10-Formyltetrahydrofolate <=> Tetrahydrofolate. 10-Formyltetrahydrofolate + 5'-Phosphoribosylglycinamide <=> Tetrahydrofolate + 5'-Phosphoribosyl-N-formylglycinamide (R04325, EC 2.1.2.2). Catalysed by phosphoribosylglycinamide formyltransferase 1: purN.
* 10-Formyltetrahydrofolate <=> Tetrahydrofolate. 10-Formyltetrahydrofolate + 1-(5'-Phosphoribosyl)-5-amino-4-imidazolecarboxamide <=> Tetrahydrofolate + 1-(5'-Phosphoribosyl)-5-formamido-4-imidazolecarboxamide (R04560, EC 2.1.2.3). Catalysed by phosphoribosylaminoimidazolecarboxamide formyltransferase / IMP cyclohydrolase: purH (DK65_1699).
* Folate => Tetrahydrofolate. Tetrahydrofolate + 2 NAD+ <=> Folate + 2 NADH + 2 H+ (R00937, EC 1.5.1.3). Catalysed by dihydrofolate reductase: DK65_2079.
* Folate => Tetrahydrofolate. Tetrahydrofolate + 2 NADP+ <=> Folate + 2 NADPH + 2 H+ (R00940, EC 1.5.1.3). Catalysed by dihydrofolate reductase: DK65_2079.
* Folate <=> Dihydrofolate. Dihydrofolate + NAD+ <=> Folate + NADH + H+ (R02235, EC 1.5.1.3). Catalysed by dihydrofolate reductase: DK65_2079.
* Folate <=> Dihydrofolate. Dihydrofolate + NADP+ <=> Folate + NADPH + H+ (R02236, EC 1.5.1.3). Catalysed by dihydrofolate reductase: DK65_2079.

Other genes on the map
* gcvP (DK65_2913): glycine dehydrogenase [K00281; EC 1.4.4.2]
* lpdA (DK65_1603): dihydrolipoyl dehydrogenase [K00382; EC 1.8.1.4]
* lpdA (DK65_248): dihydrolipoyl dehydrogenase [K00382; EC 1.8.1.4]
* lpdA (DK65_3102): dihydrolipoyl dehydrogenase [K00382; EC 1.8.1.4]
* gcvH (DK65_2912): glycine cleavage system H protein [K02437]

Name of this pathway: One carbon pool by folate - Brucella pinnipedialis 6/566
KEGG pathway bpv00670
Class: Metabolism > Metabolism of cofactors and vitamins

Modules complete in this genome
* Tetrahydrofolate biosynthesis, GTP => THF (M00126)
* Betaine biosynthesis, choline => betaine (M00555)
* Glycine cleavage system (M00621)
